AGORA2 Escherichia coli W: Valine, leucine, and isoleucine metabolism
Organism: Escherichia coli W
29 reactions and 28 genes.

1. acyl-CoA dehydrogenase (Isobutiryl-CoA), EC 1.3.8.1
   2 isobutyryl-CoA(4-) + O2 => 2 2-Methylprop-2-enoyl-CoA + 2 H2O  (cytosol)
   Genes: WFL_RS01240

2. dihydroxy-acid dehydratase (2,3-dihydroxy-3-methylbutanoate), EC 4.2.1.9
   (R)-2,3-Dihydroxy-3-methylbutanoate => 3-methyl-2-oxobutanoate + H2O  (cytosol)
   Genes: 566546.4.4019.peg

3. 3-methyl-2-oxobutanoate synthase, EC 2.3.3.13, 4.1.3.12
   3-Carboxy-3-hydroxy-4-methylpentanoate + CoA + H+ <=> 3-methyl-2-oxobutanoate + Acetyl-CoA + H2O  (cytosol)
   Genes: 566546.4.72.peg

4. Valine Transaminase, EC 2.6.1.42, 2.6.1.6
   2-Oxoglutarate + L-valine <=> 3-methyl-2-oxobutanoate + L-glutamate  (cytosol)
   Genes: 566546.4.4018_18.peg

5. Valine-pyruvate aminotransferase, reversible, EC 2.6.1.66
   Pyruvate + L-valine <=> 3-methyl-2-oxobutanoate + L-alanine  (cytosol)
   Genes: 566546.4.3807.peg

6. Isoleucine Transaminase, EC 2.6.1.42
   2-Oxoglutarate + L-isoleucine <=> 3-methyl-2-oxopentanoate + L-glutamate  (cytosol)
   Genes: 566546.4.4018_18.peg

7. 2-oxoisovalerate dehydrogenase (acylating; 3-methyl-2-oxopentanoate), EC 1.2.1.25
   3-methyl-2-oxopentanoate + CoA + NAD+ => 2-methylbutanoyl-CoA(4-) + CO2 + NADH  (cytosol)

8. (S)-2-methylbutanoyl-CoA:oxygen 2,3-oxidoreductase, EC 1.3.8.1
   2 2-methylbutanoyl-CoA(4-) + O2 => 2 2-methylcrotonoyl-CoA(4-) + 2 H2O  (cytosol)
   Genes: WFL_RS01240

9. Leucine Transaminase, EC 2.6.1.42, 2.6.1.6, 2.6.1.67
   2-Oxoglutarate + L-leucine <=> 4-methyl-2-oxopentanoate + L-glutamate  (cytosol)
   Genes: 566546.4.4018_18.peg

10. 2-oxoisovalerate dehydrogenase (acylating; 4-methyl-2-oxopentaoate), EC 1.2.1.25
   4-methyl-2-oxopentanoate + CoA + NAD+ <=> CO2 + Isovaleryl-CoA + NADH  (cytosol)

11. 3 hydroxyisobutyrate dehydrogenase, EC 1.1.1.31
   3-hydroxy-2-methylpropanoate + NAD+ => 2-methyl-3-oxopropanoate + H+ + NADH  (cytosol)
   Genes: WFL_RS12970 or WFL_RS21205

12. (2R,3S)-3-methylmalate:NAD+ oxidoreductase
   D-erythro-3-Methylmalate + NAD+ => 2-Oxobutanoate + CO2 + NADH  (cytosol)
   Genes: 566546.4.71.peg

13. (S)-2-Aceto-2-hydroxybutanoate pyruvate-lyase (carboxylating), EC 2.2.1.6
   2-Oxobutanoate + Hydroxy ethyl Thiamin diphosphate <=> (S)-2-Aceto-2-hydroxybutanoate + Thiamine diphosphate  (cytosol)
   Genes: 566546.4.3927_7.peg or 566546.4.3928_6.peg or 566546.4.4016_6.peg or 566546.4.4017_7.peg or 566546.4.76_6.peg or 566546.4.77_7.peg

14. (S)-2-Aceto-2-hydroxybutanoate isomerase, EC 1.1.1.86, 5.4.99.3
   (S)-2-Aceto-2-hydroxybutanoate <=> (R)-3-Hydroxy-3-methyl-2-oxopentanoate  (cytosol)
   Genes: WFL_RS20835

15. (R)-2,3-Dihydroxy-3-methylpentanoate:NADP+ oxidoreductase, EC 1.1.1.86
   (R)-2,3-Dihydroxy-3-methylpentanoate + NADP+ <=> (R)-3-Hydroxy-3-methyl-2-oxopentanoate + H+ + NADPH  (cytosol)
   Genes: WFL_RS20835

16. ketol-acid reductoisomerase (2-Acetolactate), EC 1.1.1.86
   (S)-2-Aceto-2-hydroxybutanoate + H+ + NADPH <=> (R)-2,3-Dihydroxy-3-methylpentanoate + NADP+  (cytosol)
   Genes: 566546.4.4022.peg

17. Dihydroxy-acid dehydratase (2,3-dihydroxy-3-methylpentanoate), EC 4.2.1.9
   (R)-2,3-Dihydroxy-3-methylpentanoate => 3-methyl-2-oxopentanoate + H2O  (cytosol)
   Genes: 566546.4.4019.peg

18. pyruvatethiamin diphosphate acetaldehydetransferase, EC 2.2.1.6
   H+ + Pyruvate + Thiamine diphosphate => CO2 + Hydroxy ethyl Thiamin diphosphate  (cytosol)
   Genes: ((WFL_RS20810 or WFL_RS20295 or WFL_RS00400) and (WFL_RS20805 or WFL_RS00395 or WFL_RS20300)) or WFL_RS00580

19. 2-Acetolactate pyruvate-lyase (carboxylating), EC 2.2.1.6
   (S)-2-Acetolactate + Thiamine diphosphate <=> Hydroxy ethyl Thiamin diphosphate + Pyruvate  (cytosol)
   Genes: 566546.4.3927_7.peg or 566546.4.3928_6.peg or 566546.4.4016_6.peg or 566546.4.4017_7.peg or 566546.4.76_6.peg or 566546.4.77_7.peg

20. Lipoamide synthase, EC 1.2.4.1
   S-Acetyldihydrolipoamide + Thiamine diphosphate => Hydroxy ethyl Thiamin diphosphate + lipoamide  (cytosol)
   Genes: WFL_RS00580

21. 3-isopropylmalate dehydrogenase (EC 1.1.1.85)
   3-Carboxy-2-hydroxy-4-methylpentanoate + NAD+ <=> 3-Carboxy-4-methyl-2-oxopentanoate + H+ + NADH  (cytosol)
   Genes: 566546.4.71.peg

22. 2-Oxo-4-methyl-3-carboxypentanoate decarboxylation, EC 1.1.1.85
   3-Carboxy-4-methyl-2-oxopentanoate + H+ => 4-methyl-2-oxopentanoate + CO2  (cytosol)

23. 3-isopropylmalate dehydratase, EC 4.2.1.33
   3-Carboxy-2-hydroxy-4-methylpentanoate <=> 2-Isopropylmaleate + H2O  (cytosol)
   Genes: 566546.4.69_16.peg or 566546.4.70_15.peg

24. 2-isopropylmalate hydratase, EC 4.2.1.33
   2-Isopropylmaleate + H2O <=> 3-Carboxy-3-hydroxy-4-methylpentanoate  (cytosol)
   Genes: 566546.4.69_16.peg or 566546.4.70_15.peg

25. ketol-acid reductoisomerase (2,3-dihydroxy-3-methylbutanoate), EC 1.1.1.86
   (R)-2,3-Dihydroxy-3-methylbutanoate + NADP+ <=> (S)-2-Acetolactate + H+ + NADPH  (cytosol)
   Genes: 566546.4.4022.peg

26. (S)-2-Acetolactate isomerase, EC 5.4.99.3, 1.1.1.86
   (S)-2-Acetolactate <=> 2-Oxo-3-hydroxyisovalerate  (cytosol)
   Genes: 566546.4.4022.peg

27. ketol-acid reductoisomerase (2,3-dihydroxy-3-methylbutanoate), EC 1.1.1.86
   (R)-2,3-Dihydroxy-3-methylbutanoate + NADP+ <=> 2-Oxo-3-hydroxyisovalerate + H+ + NADPH  (cytosol)
   Genes: 566546.4.4022.peg

28. 2-Methylacetyl-CoA thiolase, EC 2.3.1.16
   2-methylacetoacetyl-CoA(4-) + CoA => Acetyl-CoA + Propanoyl-CoA  (cytosol)
   Genes: WFL_RS12975 or WFL_RS21200

29. Methylmalonyl Coenzyme A Decarboxylase, EC 4.1.1.9
   H+ + (S)-methylmalonyl-CoA(5-) => CO2 + Propanoyl-CoA  (cytosol)
   Genes: WFL_RS16245

Genes: WFL_RS20835, 566546.4.72.peg, 566546.4.3927_7.peg, 566546.4.3928_6.peg, 566546.4.4016_6.peg, 566546.4.4017_7.peg, 566546.4.76_6.peg, 566546.4.77_7.peg, WFL_RS20810, WFL_RS20295, WFL_RS00400, WFL_RS20805, WFL_RS00395, WFL_RS20300, WFL_RS00580, WFL_RS01240, 566546.4.4022.peg, 566546.4.4019.peg, WFL_RS12970, WFL_RS21205, 566546.4.4018_18.peg, 566546.4.71.peg, 566546.4.69_16.peg, 566546.4.70_15.peg, WFL_RS12975, WFL_RS21200, WFL_RS16245, 566546.4.3807.peg